AGORA2 Acinetobacter pittii D499: Nucleotide sugar metabolism
Organism: Acinetobacter pittii D499
5 reactions and 9 genes.

1. GTP:alpha-D-glucose-1-phosphate guanylyltransferase
   D-Glucose 1-phosphate + GTP + H+ → GDP-glucose + Diphosphate  (cytosol)
   Genes: KOO_RS0111275 or WP_002121419.1

2. CDP-3,6-dideoxy-D-glucose 2-epimerase
   CDP-3,6-dideoxy-D-glucose ⇌ CDP-3,6-dideoxy-D-mannose  (cytosol)
   Genes: WP_002118829.1 or KOO_RS0105780

3. ADP:glucose-1-phosphate adenylyltransferase
   ADP + D-Glucose 1-phosphate + H+ ⇌ ADP alpha-D-glucoside(2-) + phosphate  (cytosol)
   Genes: WP_005802949.1

4. Glucose-1-Phosphate Thymidylyltransferase, EC 2.7.7.24
   dTTP + D-Glucose 1-phosphate + H+ → dTDP-glucose(2-) + Diphosphate  (cytosol)
   Genes: KOO_RS0119475 or WP_005071805.1
   MetaNetX MNXR69063

5. DTDPglucose 4, 6-Dehydratase, EC 4.2.1.46
   dTDP-glucose(2-) → dTDP-4-dehydro-6-deoxy-alpha-D-glucose(2-) + H2O  (cytosol)
   Genes: KOO_RS0119485 or WP_005804806.1
   MetaNetX MNXR5009

Genes: KOO_RS0111275, WP_002121419.1, WP_002118829.1, KOO_RS0105780, WP_005802949.1, KOO_RS0119475, WP_005071805.1, KOO_RS0119485, WP_005804806.1